Phenylpropanoid biosynthesis in Streptococcus pyogenes serotype M12 (strain MGAS2096)
Subsystem of Path2Models BMID000000141483, a genome-scale metabolic model of Streptococcus pyogenes serotype M12 (strain MGAS2096). It holds 2 reactions and 1 gene.
The model assigns no subsystems; reactions are grouped by the KEGG pathway of their KEGG reaction, so a group may be only a fragment of its pathway. Arrows are two-way because the pipeline did not curate directions.

reaction | equation | compartment | EC | gene rule | PMID
MNXR942_i: beta-D-Glucosyl-2-coumarinate glucohydrolase | H2O + cis-beta-D-glucosyl-2-hydroxycinnamate ⇌ cis-2-coumarate + D-glucopyranose | intracellular | 3.2.1.21 | MGAS2096_Spy1333 | -
MNXR15869_i: R04999 | H2O + coumarin ⇌ H(+) + cis-2-coumarate | intracellular | - | - | -